A KEGG organism pathway
Organism: Vibrio ziniensis (Prokaryotes > Bacteria > other Gammaproteobacteria > Vibrio)
Genes are placed on KEGG's reference pathway by orthology. The organism may not use every step.
Only part of this genome's gene assignments is listed here. (part 4 of 7)

Reaction sequence 48 (genes listed for only part of it):
Step 2: dTDP-glucose <=> dTDP-4-oxo-6-deoxy-D-glucose. dTDP-glucose <=> dTDP-4-oxo-6-deoxy-D-glucose + H2O (R06513, EC 4.2.1.46). Catalysed by dTDP-glucose 4,6-dehydratase: rffG (G5S32_13945).
Step 3: dTDP-4-oxo-6-deoxy-D-glucose <=> dTDP-4-dehydro-beta-L-rhamnose (R06514, EC 5.1.3.13). Catalysed by dTDP-4-dehydrorhamnose 3,5-epimerase: rfbC (G5S32_13930).
Step 4: dTDP-4-dehydro-beta-L-rhamnose <=> dTDP-L-rhamnose. Reaction R02777.

Reaction sequence 49:
Step 1: L-Serine <=> O-Acetyl-L-serine. L-Serine + Acetyl-CoA <=> O-Acetyl-L-serine + CoA (R00586, EC 2.3.1.30). Catalysed by serine O-acetyltransferase: cysE (G5S32_01120).
Step 2: O-Acetyl-L-serine + Hydrogen sulfide <=> L-Cysteine. O-Acetyl-L-serine + Hydrogen sulfide <=> L-Cysteine + Acetate (R00897, EC 2.5.1.47). Catalysed by cysteine synthase: cysK (G5S32_03980).

Reaction sequence 50 (genes listed for only part of it):
Step 1: Chorismate <=> Prephenate (R01715, EC 5.4.99.5). Catalysed by chorismate mutase / prephenate dehydratase: pheA (G5S32_03020); chorismate mutase / prephenate dehydrogenase: tyrA (G5S32_02980).
Step 2: Prephenate <=> Phenylpyruvate. Prephenate <=> Phenylpyruvate + H2O + CO2 (R01373, EC 4.2.1.51). Catalysed by chorismate mutase / prephenate dehydratase: pheA.
Step 3: Phenylpyruvate <=> L-Phenylalanine. Reaction R00694.

Reaction sequence 51:
Step 1: Acetyl-CoA <=> Acetyl phosphate. Acetyl-CoA + Orthophosphate <=> CoA + Acetyl phosphate (R00230, EC 2.3.1.8). Catalysed by phosphate acetyltransferase: pta (G5S32_09225).
Step 2: Acetyl phosphate <=> Acetate. ATP + Acetate <=> ADP + Acetyl phosphate (R00315, EC 2.7.2.1). Catalysed by acetate kinase: G5S32_16120.

Reaction sequence 52 (genes listed for only part of it):
Step 1: Phosphatidate <=> CDP-diacylglycerol. Reaction R01799.
Step 2: CDP-diacylglycerol <=> Phosphatidylserine. CDP-diacylglycerol + L-Serine <=> CMP + Phosphatidylserine (R01800, EC 2.7.8.8). Catalysed by CDP-diacylglycerol---serine O-phosphatidyltransferase: pssA (G5S32_13590).
Step 3: Phosphatidylserine <=> Phosphatidylethanolamine. Phosphatidylserine <=> Phosphatidylethanolamine + CO2 (R02055, EC 4.1.1.65). Catalysed by phosphatidylserine decarboxylase: psd (G5S32_13420).

Reaction sequence 53:
Step 1: Starch <=> D-Glucose 1-phosphate. Starch + Orthophosphate <=> Amylose + D-Glucose 1-phosphate (R02111, EC 2.4.1.1). Catalysed by glycogen phosphorylase: G5S32_16845; 4-alpha-glucanotransferase: malQ (G5S32_16840); pullulanase: pulA (G5S32_19195).
Step 2: D-Glucose 1-phosphate <=> D-Glucose 6-phosphate (R08639, EC 5.4.2.2). Catalysed by phosphoglucomutase: pgm (G5S32_10445).

Reaction sequence 54:
Step 1: L-Proline <=> (S)-1-Pyrroline-5-carboxylate. L-Proline + Quinone <=> (S)-1-Pyrroline-5-carboxylate + Hydroquinone (R01253, EC 1.5.5.2). Catalysed by RHH-type transcriptional regulator, proline utilization regulon repressor / proline dehydrogenase / delta 1-pyrroline-5-carboxylate dehydrogenase: putA (G5S32_08805), putA (G5S32_17005).
Step 2: (S)-1-Pyrroline-5-carboxylate <=> L-Glutamate 5-semialdehyde. L-Glutamate 5-semialdehyde <=> (S)-1-Pyrroline-5-carboxylate + H2O (R03314). Non-enzymatic.
Step 3: L-Glutamate 5-semialdehyde <=> L-Glutamate. L-Glutamate 5-semialdehyde + NADP+ + H2O <=> L-Glutamate + NADPH + H+ (R13148, EC 1.2.1.88). Catalysed by RHH-type transcriptional regulator, proline utilization regulon repressor / proline dehydrogenase / delta 1-pyrroline-5-carboxylate dehydrogenase: putA.

Reaction sequence 55 (genes listed for only part of it):
Step 1: beta-D-Glucose 6-phosphate <=> D-Glucono-1,5-lactone 6-phosphate. Reaction R02736 (G5S32_19015), as in step 1 of reaction sequence 29. Alternatively: Reaction R10907 (G5S32_19015), as in step 1 of reaction sequence 29.
Step 2: D-Glucono-1,5-lactone 6-phosphate <=> 6-Phospho-D-gluconate. Reaction R02035 (pgl, G5S32_21160), as in step 2 of reaction sequence 29.
Step 3: 6-Phospho-D-gluconate <=> D-Ribulose 5-phosphate. Reaction R01528 (gnd), as in step 3 of reaction sequence 29. Alternatively: Reaction R10221 (gnd), as in step 3 of reaction sequence 29.
Step 4: D-Ribulose 5-phosphate <=> D-Xylulose 5-phosphate. Reaction R01529.
Step 5: From the product of step 3: D-Ribulose 5-phosphate <=> D-Ribose 5-phosphate. Reaction R01056 (rpiA), as in step 5 of reaction sequence 35.
Step 6: D-Ribose 5-phosphate + D-Xylulose 5-phosphate <=> Sedoheptulose 7-phosphate + D-Glyceraldehyde 3-phosphate. Reaction R01641 (G5S32_21120, G5S32_21125), as in step 3 of reaction sequence 35.
Step 7: Sedoheptulose 7-phosphate + D-Glyceraldehyde 3-phosphate <=> D-Erythrose 4-phosphate + D-Fructose 6-phosphate. Reaction R08575 (tal), as in step 2 of reaction sequence 35.
Step 8: D-Erythrose 4-phosphate + D-Xylulose 5-phosphate <=> D-Fructose 6-phosphate + D-Glyceraldehyde 3-phosphate. Reaction R01067 (G5S32_21120, G5S32_21125), as in step 1 of reaction sequence 35.
Step 9: D-Fructose 6-phosphate <=> alpha-D-Glucose 6-phosphate. alpha-D-Glucose 6-phosphate <=> D-Fructose 6-phosphate (R13199, EC 5.3.1.9). Catalysed by glucose-6-phosphate isomerase: pgi (G5S32_13210).
Step 10: alpha-D-Glucose 6-phosphate <=> beta-D-Glucose 6-phosphate (R02739, EC 5.1.3.15, 5.3.1.9). Catalysed by glucose-6-phosphate 1-epimerase: G5S32_10040; glucose-6-phosphate isomerase: pgi.

Reaction sequence 56 (genes listed for only part of it):
Step 1: alpha-D-Glucose <=> alpha-D-Glucose 6-phosphate. Reaction R01786 or R02189 or R09085.
Step 2: alpha-D-Glucose 6-phosphate <=> D-Fructose 6-phosphate. Reaction R13199 (pgi), as in step 9 of reaction sequence 55.
Step 3: D-Fructose 6-phosphate <=> D-Fructose 1,6-bisphosphate. ATP + D-Fructose 6-phosphate <=> ADP + D-Fructose 1,6-bisphosphate (R00756, EC 2.7.1.11). Catalysed by 6-phosphofructokinase 1: pfkA (G5S32_00915).
Step 4: D-Fructose 1,6-bisphosphate <=> Glycerone phosphate + D-Glyceraldehyde 3-phosphate. Reaction R01068 (fbaA), as in step 7 of reaction sequence 11.
Step 5: Glycerone phosphate <=> D-Glyceraldehyde 3-phosphate. Reaction R01015 (tpiA), as in step 6 of reaction sequence 11.
Step 6: D-Glyceraldehyde 3-phosphate <=> 3-Phospho-D-glyceroyl phosphate. Reaction R01061 (gap, G5S32_16220), as in step 5 of reaction sequence 11.
Step 7: 3-Phospho-D-glyceroyl phosphate <=> 3-Phospho-D-glycerate. Reaction R01512 (G5S32_12580), as in step 4 of reaction sequence 11.
Step 8: 3-Phospho-D-glycerate <=> 2-Phospho-D-glycerate. Reaction R01518 (gpmM), as in step 3 of reaction sequence 11.
Step 9: 2-Phospho-D-glycerate <=> Phosphoenolpyruvate. Reaction R00658 (eno), as in step 2 of reaction sequence 11.
Step 10: Phosphoenolpyruvate <=> Pyruvate. ATP + Pyruvate <=> ADP + Phosphoenolpyruvate (R00200, EC 2.7.1.40). Catalysed by pyruvate kinase: pyk (G5S32_09790), pykF (G5S32_12545).

Reaction sequence 57 (genes listed for only part of it):
Step 1: L-Aspartate <=> 4-Phospho-L-aspartate. Reaction R00480 (thrA), as in step 1 of reaction sequence 8.
Step 2: 4-Phospho-L-aspartate <=> L-Aspartate 4-semialdehyde. Reaction R02291 (asd, G5S32_10495), as in step 2 of reaction sequence 8.
Step 3: L-Aspartate 4-semialdehyde <=> L-Homoserine. Reaction R01773 (thrA), as in step 3 of reaction sequence 22. Alternatively: Reaction R01775 (thrA), as in step 3 of reaction sequence 22.
Step 4: L-Homoserine <=> O-Succinyl-L-homoserine. Succinyl-CoA + L-Homoserine <=> CoA + O-Succinyl-L-homoserine (R01777, EC 2.3.1.46). Catalysed by homoserine O-succinyltransferase/O-acetyltransferase: metA (G5S32_06130).
Step 5: O-Succinyl-L-homoserine <=> L-Cystathionine. O-Succinyl-L-homoserine + L-Cysteine <=> L-Cystathionine + Succinate (R03260, EC 2.5.1.48). Catalysed by cystathionine gamma-synthase: G5S32_00940.
Step 6: From the product of step 3: L-Homoserine <=> O-Phospho-L-homoserine. Reaction R01771 (thrB), as in step 4 of reaction sequence 22.
Step 7: O-Phospho-L-homoserine <=> L-Cystathionine. Reaction R13363.
Step 8: L-Cystathionine <=> L-Homocysteine. Reaction R01286.
Step 9: L-Homocysteine <=> L-Methionine. 5-Methyltetrahydrofolate + L-Homocysteine <=> Tetrahydrofolate + L-Methionine (R00946, EC 2.1.1.13). Catalysed by 5-methyltetrahydrofolate--homocysteine methyltransferase: metH (G5S32_13050). Alternatively: 5-Methyltetrahydropteroyltri-L-glutamate + L-Homocysteine <=> Tetrahydropteroyltri-L-glutamate + L-Methionine (R04405, EC 2.1.1.14). Catalysed by 5-methyltetrahydropteroyltriglutamate--homocysteine methyltransferase: metE (G5S32_05640).

Reaction sequence 58 (genes listed for only part of it):
Step 1: D-Glyceraldehyde 3-phosphate + Pyruvate <=> 1-Deoxy-D-xylulose 5-phosphate. Pyruvate + D-Glyceraldehyde 3-phosphate <=> 1-Deoxy-D-xylulose 5-phosphate + CO2 (R05636, EC 2.2.1.7). Catalysed by 1-deoxy-D-xylulose-5-phosphate synthase: dxs (G5S32_03705).
Step 2: 1-Deoxy-D-xylulose 5-phosphate <=> 2-C-Methyl-D-erythritol 4-phosphate. 2-C-Methyl-D-erythritol 4-phosphate + NADP+ <=> 1-Deoxy-D-xylulose 5-phosphate + NADPH + H+ (R05688, EC 1.1.1.267). Catalysed by 1-deoxy-D-xylulose-5-phosphate reductoisomerase: ispC (G5S32_11225).
Step 3: 2-C-Methyl-D-erythritol 4-phosphate <=> 4-(Cytidine 5'-diphospho)-2-C-methyl-D-erythritol. 2-C-Methyl-D-erythritol 4-phosphate + CTP <=> 4-(Cytidine 5'-diphospho)-2-C-methyl-D-erythritol + Diphosphate (R05633, EC 2.7.7.60). Catalysed by 2-C-methyl-D-erythritol 4-phosphate cytidylyltransferase: ispD (G5S32_12275).
Step 4: 4-(Cytidine 5'-diphospho)-2-C-methyl-D-erythritol <=> 2-Phospho-4-(cytidine 5'-diphospho)-2-C-methyl-D-erythritol. 4-(Cytidine 5'-diphospho)-2-C-methyl-D-erythritol + ATP <=> 2-Phospho-4-(cytidine 5'-diphospho)-2-C-methyl-D-erythritol + ADP (R05634, EC 2.7.1.148). Catalysed by 4-diphosphocytidyl-2-C-methyl-D-erythritol kinase: ispE (G5S32_10825).
Step 5: 2-Phospho-4-(cytidine 5'-diphospho)-2-C-methyl-D-erythritol <=> 2-C-Methyl-D-erythritol 2,4-cyclodiphosphate. 2-Phospho-4-(cytidine 5'-diphospho)-2-C-methyl-D-erythritol <=> 2-C-Methyl-D-erythritol 2,4-cyclodiphosphate + CMP (R05637, EC 4.6.1.12). Catalysed by 2-C-methyl-D-erythritol 2,4-cyclodiphosphate synthase: ispF (G5S32_12270).
Step 6: 2-C-Methyl-D-erythritol 2,4-cyclodiphosphate <=> 1-Hydroxy-2-methyl-2-butenyl 4-diphosphate. 2-C-Methyl-D-erythritol 2,4-cyclodiphosphate + 2 Reduced ferredoxin <=> 1-Hydroxy-2-methyl-2-butenyl 4-diphosphate + H2O + 2 Oxidized ferredoxin (R08689, EC 1.17.7.1). Catalysed by (E)-4-hydroxy-3-methylbut-2-enyl-diphosphate synthase: ispG (G5S32_03345). Alternatively: 1-Hydroxy-2-methyl-2-butenyl 4-diphosphate + H2O + Oxidized flavodoxin <=> 2-C-Methyl-D-erythritol 2,4-cyclodiphosphate + Reduced flavodoxin (R10859, EC 1.17.7.3). Catalysed by (E)-4-hydroxy-3-methylbut-2-enyl-diphosphate synthase: ispG.
Step 7: 1-Hydroxy-2-methyl-2-butenyl 4-diphosphate <=> Isopentenyl diphosphate. 1-Hydroxy-2-methyl-2-butenyl 4-diphosphate + 2 Reduced ferredoxin + 2 H+ <=> Isopentenyl diphosphate + 2 Oxidized ferredoxin + H2O (R05884, EC 1.17.7.4). Catalysed by 4-hydroxy-3-methylbut-2-en-1-yl diphosphate reductase: ispH (G5S32_02930).
Step 8: Isopentenyl diphosphate <=> Dimethylallyl diphosphate. Reaction R01123.

Reaction sequence 59:
Step 1: L-Glutamine <=> Carbamoyl phosphate. 2 ATP + L-Glutamine + HCO3- + H2O <=> 2 ADP + Orthophosphate + L-Glutamate + Carbamoyl phosphate (R00575, EC 6.3.5.5). Catalysed by carbamoyl-phosphate synthase large subunit: carB (G5S32_11885); carbamoyl-phosphate synthase small subunit: carA (G5S32_11890).
Step 2: Carbamoyl phosphate <=> N-Carbamoyl-L-aspartate. Carbamoyl phosphate + L-Aspartate <=> Orthophosphate + N-Carbamoyl-L-aspartate (R01397, EC 2.1.3.2). Catalysed by aspartate carbamoyltransferase catalytic subunit: pyrB (G5S32_01765).
Step 3: N-Carbamoyl-L-aspartate <=> (S)-Dihydroorotate. (S)-Dihydroorotate + H2O <=> N-Carbamoyl-L-aspartate (R01993, EC 3.5.2.3). Catalysed by dihydroorotase: pyrC (G5S32_16290).
Step 4: (S)-Dihydroorotate <=> Orotate. (S)-Dihydroorotate + Quinone <=> Orotate + Hydroquinone (R01868, EC 1.3.5.2). Catalysed by dihydroorotate dehydrogenase: pyrD (G5S32_06980).
Step 5: Orotate + 5-Phospho-alpha-D-ribose 1-diphosphate <=> Orotidine 5'-phosphate. Orotidine 5'-phosphate + Diphosphate <=> Orotate + 5-Phospho-alpha-D-ribose 1-diphosphate (R01870, EC 2.4.2.10). Catalysed by orotate phosphoribosyltransferase: pyrE (G5S32_14175).
Step 6: Orotidine 5'-phosphate <=> UMP. Orotidine 5'-phosphate <=> UMP + CO2 (R00965, EC 4.1.1.23). Catalysed by orotidine-5'-phosphate decarboxylase: pyrF (G5S32_04565).

Reaction sequence 60 (genes listed for only part of it):
Step 1: Malonyl-[acyl-carrier protein] <=> Malonyl-[acp] methyl ester. S-Adenosyl-L-methionine + Malonyl-[acyl-carrier protein] <=> S-Adenosyl-L-homocysteine + Malonyl-[acp] methyl ester (R09543, EC 2.1.1.197). Catalysed by malonyl-CoA O-methyltransferase: bioC (G5S32_09105).
Step 2: Malonyl-[acp] methyl ester <=> 3-Ketoglutaryl-[acp] methyl ester. Malonyl-[acp] methyl ester + Malonyl-[acyl-carrier protein] <=> 3-Ketoglutaryl-[acp] methyl ester + CO2 + Acyl-carrier protein (R10115, EC 2.3.1.179, 2.3.1.41). Catalysed by 3-oxoacyl-[acyl-carrier-protein] synthase I: G5S32_09340; 3-oxoacyl-[acyl-carrier-protein] synthase II: G5S32_09520, fabF.
Step 3: 3-Ketoglutaryl-[acp] methyl ester <=> 3-Hydroxyglutaryl-[acp] methyl ester. Reaction R10116.
Step 4: 3-Hydroxyglutaryl-[acp] methyl ester <=> Enoylglutaryl-[acp] methyl ester. 3-Hydroxyglutaryl-[acp] methyl ester <=> Enoylglutaryl-[acp] methyl ester + H2O (R10117, EC 4.2.1.59). Catalysed by 3-hydroxyacyl-[acyl-carrier-protein] dehydratase: fabZ.
Step 5: Enoylglutaryl-[acp] methyl ester <=> Glutaryl-[acp] methyl ester. Reaction R10118.
Step 6: Glutaryl-[acp] methyl ester <=> 3-Ketopimeloyl-[acp] methyl ester. Glutaryl-[acp] methyl ester + Malonyl-[acyl-carrier protein] <=> 3-Ketopimeloyl-[acp] methyl ester + CO2 + Acyl-carrier protein (R10119, EC 2.3.1.179, 2.3.1.41). Catalysed by 3-oxoacyl-[acyl-carrier-protein] synthase I: G5S32_09340; 3-oxoacyl-[acyl-carrier-protein] synthase II: G5S32_09520, fabF.
Step 7: 3-Ketopimeloyl-[acp] methyl ester <=> 3-Hydroxypimeloyl-[acp] methyl ester. Reaction R10120.
Step 8: 3-Hydroxypimeloyl-[acp] methyl ester <=> Enoylpimeloyl-[acp] methyl ester. 3-Hydroxypimeloyl-[acp] methyl ester <=> Enoylpimeloyl-[acp] methyl ester + H2O (R10121, EC 4.2.1.59). Catalysed by 3-hydroxyacyl-[acyl-carrier-protein] dehydratase: fabZ.
Step 9: Enoylpimeloyl-[acp] methyl ester <=> Pimeloyl-[acyl-carrier protein] methyl ester. Reaction R10122.
Step 10: Pimeloyl-[acyl-carrier protein] methyl ester <=> Pimeloyl-[acyl-carrier protein]. Pimeloyl-[acyl-carrier protein] methyl ester + H2O <=> Pimeloyl-[acyl-carrier protein] + Methanol (R09725, EC 3.1.1.85). Catalysed by pimeloyl-[acyl-carrier protein] methyl ester esterase: bioH (G5S32_00775).

Reaction sequence 61 (genes listed for only part of it):
Step 1: Glycine <=> L-Serine. Reaction R00945.
Step 2: L-Serine <=> Hydroxypyruvate. L-Serine + Glyoxylate <=> Hydroxypyruvate + Glycine (R00588, EC 2.6.1.45). Catalysed by alanine-glyoxylate transaminase / serine-glyoxylate transaminase / serine-pyruvate transaminase: G5S32_13040.
Step 3: Hydroxypyruvate <=> D-Glycerate. D-Glycerate + NAD+ <=> Hydroxypyruvate + NADH + H+ (R01388, EC 1.1.1.29). Catalysed by glycerate dehydrogenase: G5S32_01795.
Step 4: D-Glycerate <=> 2-Phospho-D-glycerate. Reaction R08572.
Step 5: 2-Phospho-D-glycerate <=> Phosphoenolpyruvate. Reaction R00658 (eno), as in step 2 of reaction sequence 11.
Step 6: Phosphoenolpyruvate <=> Oxaloacetate. Orthophosphate + Oxaloacetate <=> H2O + Phosphoenolpyruvate + CO2 (R00345, EC 4.1.1.31). Catalysed by phosphoenolpyruvate carboxylase: ppc (G5S32_01130).
Step 7: Oxaloacetate <=> (S)-Malate. Reaction R00342 (mdh), as in step 8 of reaction sequence 12.
Step 8: (S)-Malate <=> L-Malyl-CoA. Reaction R01256.
Step 9: L-Malyl-CoA <=> Glyoxylate. Reaction R00473.
Step 10: Glyoxylate <=> Glycine. Reaction R00588 (G5S32_13040), as in step 2 of reaction sequence 61.

Reaction sequence 62 (genes listed for only part of it):
Step 1: L-Aspartate <=> Iminoaspartate. L-Aspartate + Oxygen <=> Iminoaspartate + Hydrogen peroxide (R00481, EC 1.4.3.16). Catalysed by L-aspartate oxidase: nadB (G5S32_02165).
Step 2: Iminoaspartate <=> Quinolinate. Quinolinate + 2 H2O + Orthophosphate <=> Iminoaspartate + Glycerone phosphate (R04292, EC 2.5.1.72). Catalysed by quinolinate synthase: nadA (G5S32_04945).
Step 3: Quinolinate <=> Nicotinate D-ribonucleotide. Nicotinate D-ribonucleotide + Diphosphate + CO2 <=> Quinolinate + 5-Phospho-alpha-D-ribose 1-diphosphate (R03348, EC 2.4.2.19). Catalysed by nicotinate-nucleotide pyrophosphorylase (carboxylating): nadC (G5S32_02380).
Step 4: Nicotinate D-ribonucleotide <=> Deamino-NAD+. Reaction R03005.
Step 5: Deamino-NAD+ <=> NAD+. ATP + Deamino-NAD+ + Ammonia <=> AMP + Diphosphate + NAD+ (R00189, EC 6.3.1.5). Catalysed by NAD+ synthase: nadE (G5S32_16195).

Reaction sequence 63 (genes listed for only part of it):
Step 1: Xanthine <=> Urate. Reaction R02103 (xdhA, xdhB), as in step 7 of reaction sequence 24.
Step 2: Urate <=> 5-Hydroxyisourate. Reaction R02106 or R09514.
Step 3: 5-Hydroxyisourate <=> 5-Hydroxy-2-oxo-4-ureido-2,5-dihydro-1H-imidazole-5-carboxylate. 5-Hydroxyisourate + H2O <=> 5-Hydroxy-2-oxo-4-ureido-2,5-dihydro-1H-imidazole-5-carboxylate (R06601, EC 3.5.2.17). Catalysed by 5-hydroxyisourate hydrolase: uraH (G5S32_06440).
Step 4: 5-Hydroxy-2-oxo-4-ureido-2,5-dihydro-1H-imidazole-5-carboxylate <=> (S)-Allantoin. 5-Hydroxy-2-oxo-4-ureido-2,5-dihydro-1H-imidazole-5-carboxylate <=> (S)-Allantoin + CO2 (R06604, EC 4.1.1.97). Catalysed by 2-oxo-4-hydroxy-4-carboxy-5-ureidoimidazoline decarboxylase: uraD (G5S32_06445).
Step 5: (S)-Allantoin <=> Allantoate. (S)-Allantoin + H2O <=> Allantoate (R02425, EC 3.5.2.5). Catalysed by allantoinase: puuE (G5S32_06315).
Step 6: Allantoate <=> Urea. Reaction R02422.

Reaction sequence 64 (genes listed for only part of it):
Step 1: GTP <=> (8S)-3',8-Cyclo-7,8-dihydroguanosine 5'-triphosphate. GTP + S-Adenosyl-L-methionine + Reduced acceptor <=> (8S)-3',8-Cyclo-7,8-dihydroguanosine 5'-triphosphate + 5'-Deoxyadenosine + L-Methionine + Acceptor (R09394, EC 4.1.99.22). Catalysed by GTP 3',8-cyclase: moaA (G5S32_04265).
Step 2: (8S)-3',8-Cyclo-7,8-dihydroguanosine 5'-triphosphate <=> Precursor Z. (8S)-3',8-Cyclo-7,8-dihydroguanosine 5'-triphosphate + H2O <=> Precursor Z + Diphosphate (R11372, EC 4.6.1.17). Catalysed by cyclic pyranopterin monophosphate synthase: moaC (G5S32_04275).
Step 3: Precursor Z <=> Molybdopterin. Precursor Z + 2 Thiocarboxy-[sulfur-carrier protein] <=> Molybdopterin + 2 Sulfur-carrier protein (R09395, EC 2.8.1.12). Catalysed by molybdopterin synthase catalytic subunit: moaE (G5S32_04285).
Step 4: Molybdopterin <=> Adenylated molybdopterin. ATP + Molybdopterin <=> Diphosphate + Adenylated molybdopterin (R09726, EC 2.7.7.75). Catalysed by molybdopterin adenylyltransferase: moaB (G5S32_04270).
Step 5: Adenylated molybdopterin <=> Molybdoenzyme molybdenum cofactor. Reaction R09735.

Reaction sequence 65 (genes listed for only part of it):
Step 1: Uracil <=> (Z)-3-Ureidoacrylate peracid. Uracil + Reduced FMN + Oxygen <=> (Z)-3-Ureidoacrylate peracid + FMN (R09936, EC 1.14.99.46). Catalysed by pyrimidine oxygenase: rutA (G5S32_21240).
Step 2: (Z)-3-Ureidoacrylate peracid <=> (Z)-3-Peroxyaminoacrylate. (Z)-3-Ureidoacrylate peracid + H2O <=> (Z)-3-Peroxyaminoacrylate + Carbamate (R09947, EC 3.5.1.110). Catalysed by ureidoacrylate peracid hydrolase: rutB (G5S32_21235).
Step 3: (Z)-3-Peroxyaminoacrylate <=> Aminoacrylate (R09982). Catalysed by aminoacrylate peracid reductase: rutC (G5S32_21230).
Step 4: Aminoacrylate <=> 3-Oxopropanoate. Aminoacrylate + H2O <=> 3-Oxopropanoate + Ammonia (R09983, EC 3.5.1.-). Catalysed by aminoacrylate hydrolase: rutD (G5S32_21225).
Step 5: 3-Oxopropanoate <=> 3-Hydroxypropanoate. Reaction R09289.

Reaction sequence 66 (genes listed for only part of it):
Step 1: L-Glutamate <=> 4-Aminobutanoate. Reaction R00261.
Step 2: 4-Aminobutanoate <=> Succinate semialdehyde. 4-Aminobutanoate + 2-Oxoglutarate <=> Succinate semialdehyde + L-Glutamate (R01648, EC 2.6.1.19). Catalysed by 4-aminobutyrate aminotransferase / (S)-3-amino-2-methylpropionate transaminase / 5-aminovalerate transaminase: gabT (G5S32_11365).
Step 3: Succinate semialdehyde <=> Succinate. Succinate semialdehyde + NAD+ + H2O <=> Succinate + NADH + H+ (R00713, EC 1.2.1.16). Catalysed by succinate-semialdehyde dehydrogenase / glutarate-semialdehyde dehydrogenase: G5S32_11360. Alternatively: Succinate semialdehyde + NADP+ + H2O <=> Succinate + NADPH + H+ (R00714, EC 1.2.1.16, 1.2.1.79). Catalysed by succinate-semialdehyde dehydrogenase / glutarate-semialdehyde dehydrogenase: G5S32_11360.

Reaction sequence 67 (genes listed for only part of it):
Step 1: UMP <=> UDP. ATP + UMP <=> ADP + UDP (R00158, EC 2.7.4.22). Catalysed by uridylate kinase: pyrH (G5S32_11245).
Step 2: UDP <=> UTP. ATP + UDP <=> ADP + UTP (R00156, EC 2.7.4.6). Catalysed by nucleoside-diphosphate kinase: ndk.
Step 3: UTP <=> CTP. Reaction R00571 or R00573.
Step 4: CTP <=> CDP. ATP + CDP <=> ADP + CTP (R00570, EC 2.7.4.6). Catalysed by nucleoside-diphosphate kinase: ndk.

Reaction sequence 68 (genes listed for only part of it):
Step 1: D-Glucuronate <=> D-Fructuronate (R01482, EC 5.3.1.12). Catalysed by glucuronate isomerase: uxaC (G5S32_16050).
Step 2: D-Fructuronate <=> D-Mannonate. Reaction R02454.
Step 3: D-Mannonate <=> 2-Dehydro-3-deoxy-D-gluconate. D-Mannonate <=> 2-Dehydro-3-deoxy-D-gluconate + H2O (R05606, EC 4.2.1.8). Catalysed by mannonate dehydratase: uxuA (G5S32_16025).
Step 4: 2-Dehydro-3-deoxy-D-gluconate <=> 2-Dehydro-3-deoxy-6-phospho-D-gluconate. ATP + 2-Dehydro-3-deoxy-D-gluconate <=> ADP + 2-Dehydro-3-deoxy-6-phospho-D-gluconate (R01541, EC 2.7.1.45). Catalysed by 2-dehydro-3-deoxygluconokinase: G5S32_06285.
Step 5: 2-Dehydro-3-deoxy-6-phospho-D-gluconate <=> Pyruvate + D-Glyceraldehyde 3-phosphate. Reaction R05605.

Reaction sequence 69 (genes listed for only part of it):
Step 1: Pyruvate <=> (R)-2-Methylmalate. Reaction R07399.
Step 2: (R)-2-Methylmalate <=> 2-Methylmaleate. (R)-2-Methylmalate <=> 2-Methylmaleate + H2O (R03896, EC 4.2.1.35). Catalysed by 3-isopropylmalate/(R)-2-methylmalate dehydratase large subunit: leuC; 3-isopropylmalate/(R)-2-methylmalate dehydratase small subunit: leuD.
Step 3: 2-Methylmaleate <=> D-erythro-3-Methylmalate. 2-Methylmaleate + H2O <=> D-erythro-3-Methylmalate (R03898, EC 4.2.1.35). Catalysed by 3-isopropylmalate/(R)-2-methylmalate dehydratase large subunit: leuC; 3-isopropylmalate/(R)-2-methylmalate dehydratase small subunit: leuD.
Step 4: D-erythro-3-Methylmalate <=> 2-Oxobutanoate. 2-Oxobutanoate + CO2 + NADH + H+ <=> D-erythro-3-Methylmalate + NAD+ (R00994, EC 1.1.1.85). Catalysed by 3-isopropylmalate dehydrogenase: leuB.

Reaction sequence 70 (genes listed for only part of it):
Step 1: L-Methionine <=> S-Adenosyl-L-methionine. Orthophosphate + Diphosphate + S-Adenosyl-L-methionine <=> ATP + L-Methionine + H2O (R00177, EC 2.5.1.6). Catalysed by S-adenosylmethionine synthetase: metK (G5S32_12615).
Step 2: S-Adenosyl-L-methionine <=> S-Adenosyl-L-homocysteine. Reaction R10404.
Step 3: S-Adenosyl-L-homocysteine <=> S-Ribosyl-L-homocysteine. S-Adenosyl-L-homocysteine + H2O <=> S-Ribosyl-L-homocysteine + Adenine (R00194, EC 3.2.2.9). Catalysed by adenosylhomocysteine nucleosidase: mtnN (G5S32_11860).
Step 4: S-Ribosyl-L-homocysteine <=> L-Homocysteine. S-Ribosyl-L-homocysteine <=> (S)-4,5-Dihydroxypentane-2,3-dione + L-Homocysteine (R01291, EC 4.4.1.21). Catalysed by S-ribosylhomocysteine lyase: luxS (G5S32_12105).
Step 5: L-Homocysteine <=> L-Cystathionine. Reaction R10305.
Step 6: L-Cystathionine <=> L-Cysteine. Reaction R01001.

Reaction sequence 71 (genes listed for only part of it):
Step 1: Dimethylallyl diphosphate + Isopentenyl diphosphate <=> Geranyl diphosphate. Dimethylallyl diphosphate + Isopentenyl diphosphate <=> Diphosphate + Geranyl diphosphate (R01658, EC 2.5.1.1). Catalysed by farnesyl diphosphate synthase: ispA (G5S32_03710).
Step 2: Geranyl diphosphate + Isopentenyl diphosphate <=> trans,trans-Farnesyl diphosphate. Geranyl diphosphate + Isopentenyl diphosphate <=> Diphosphate + trans,trans-Farnesyl diphosphate (R02003, EC 2.5.1.10). Catalysed by farnesyl diphosphate synthase: ispA.
Step 3: trans,trans-Farnesyl diphosphate + Isopentenyl diphosphate <=> Geranylgeranyl diphosphate. Reaction R02061.

Reaction sequence 72 (genes listed for only part of it):
Step 1: L-Arginine <=> Agmatine. L-Arginine <=> Agmatine + CO2 (R00566, EC 4.1.1.19). Catalysed by arginine decarboxylase: speA (G5S32_19070).
Step 2: Agmatine <=> Putrescine. Agmatine + H2O <=> Putrescine + Urea (R01157, EC 3.5.3.11). Catalysed by agmatinase: speB (G5S32_19075).
Step 3: New starting compound: S-Adenosyl-L-methionine <=> S-Adenosylmethioninamine. Reaction R00178.
Step 4: S-Adenosylmethioninamine + Putrescine <=> Spermidine. Reaction R01920.

Reaction sequence 73 (genes listed for only part of it):
Step 1: Sedoheptulose 7-phosphate <=> D-glycero-alpha-D-manno-Heptose 7-phosphate (R09769, EC 5.3.1.28). Catalysed by D-sedoheptulose 7-phosphate isomerase: lpcA, G5S32_14890.
Step 2: D-glycero-alpha-D-manno-Heptose 7-phosphate <=> D-glycero-alpha-D-manno-Heptose 1,7-bisphosphate. Reaction R09770.
Step 3: D-glycero-alpha-D-manno-Heptose 1,7-bisphosphate <=> D-glycero-alpha-D-manno-Heptose 1-phosphate. D-glycero-alpha-D-manno-Heptose 1,7-bisphosphate + H2O <=> D-glycero-alpha-D-manno-Heptose 1-phosphate + Orthophosphate (R09771, EC 3.1.3.83). Catalysed by D-glycero-D-manno-heptose 1,7-bisphosphate phosphatase: gmhB.
Step 4: D-glycero-alpha-D-manno-Heptose 1-phosphate <=> GDP-D-glycero-alpha-D-manno-heptose. Reaction R09772.

Further reactions:
- Acetyl-CoA <=> Malonyl-CoA. ATP + Acetyl-CoA + HCO3- <=> ADP + Orthophosphate + Malonyl-CoA (R00742, EC 6.4.1.2). Catalysed by acetyl-CoA carboxylase, biotin carboxylase subunit: accC (G5S32_13755); acetyl-CoA carboxylase carboxyl transferase subunit alpha: accA (G5S32_11175); acetyl-CoA carboxylase biotin carboxyl carrier protein: G5S32_13750.
- 3-Hydroxypropionyl-CoA <=> Propenoyl-CoA. 3-Hydroxypropionyl-CoA <=> Propenoyl-CoA + H2O (R03045, EC 4.2.1.17). Catalysed by 3-hydroxyacyl-CoA dehydrogenase / enoyl-CoA hydratase / 3-hydroxybutyryl-CoA epimerase: fadJ; 3-hydroxyacyl-CoA dehydrogenase / enoyl-CoA hydratase / 3-hydroxybutyryl-CoA epimerase / enoyl-CoA isomerase: fadB.
- Propenoyl-CoA <=> Propanoyl-CoA. Propanoyl-CoA + NADP+ <=> Propenoyl-CoA + NADPH + H+ (R00919, EC 1.3.1.-). Catalysed by acrylyl-CoA reductase (NADPH): G5S32_00080.
- Malonyl-CoA + Acyl-carrier protein <=> Malonyl-[acyl-carrier protein]. Malonyl-CoA + Acyl-carrier protein <=> CoA + Malonyl-[acyl-carrier protein] (R01626, EC 2.3.1.39). Catalysed by [acyl-carrier-protein] S-malonyltransferase: fabD (G5S32_09870).
- Acetaldehyde <=> Acetyl-CoA. Acetaldehyde + CoA + NAD+ <=> Acetyl-CoA + NADH + H+ (R00228, EC 1.2.1.10). Catalysed by acetaldehyde dehydrogenase / alcohol dehydrogenase: adhE (G5S32_04430).
- 3-Oxo-OPC8-CoA <=> OPC6-CoA. OPC6-CoA + Acetyl-CoA <=> CoA + 3-Oxo-OPC8-CoA (R07891, EC 2.3.1.16). Catalysed by acetyl-CoA acyltransferase: fadI, fadA.
- 3-Oxo-OPC6-CoA <=> OPC4-CoA. OPC4-CoA + Acetyl-CoA <=> CoA + 3-Oxo-OPC6-CoA (R07895, EC 2.3.1.16). Catalysed by acetyl-CoA acyltransferase: fadI, fadA.
- 3-Oxo-OPC4-CoA <=> (+)-7-Isojasmonic acid CoA. (+)-7-Isojasmonic acid CoA + Acetyl-CoA <=> CoA + 3-Oxo-OPC4-CoA (R07899, EC 2.3.1.16). Catalysed by acetyl-CoA acyltransferase: fadI, fadA.
- 2-Oxoglutarate + Acetyl-CoA <=> (R)-2-Hydroxybutane-1,2,4-tricarboxylate. Acetyl-CoA + H2O + 2-Oxoglutarate <=> (R)-2-Hydroxybutane-1,2,4-tricarboxylate + CoA (R00271, EC 2.3.3.14). Catalysed by homocitrate synthase NifV: nifV (G5S32_17245).
- 2-Oxoglutarate <=> L-Glutamate. L-Glutamate + NADP+ + H2O <=> 2-Oxoglutarate + Ammonia + NADPH + H+ (R00248, EC 1.4.1.13). Catalysed by glutamate synthase (NADPH) large chain: gltB (G5S32_11835), gltB (G5S32_11845).

Name of this pathway: Metabolic pathways - Vibrio ziniensis
KEGG pathway vzi01100
